Model Exported from COBRA Toolbox (hongzhonglu/yeast_GEM_multi_omics_analysis): Arginine and proline metabolism
Organism: Saccharomyces cerevisiae S288C
19 reactions and 11 genes.

- H+ + S-adenosyl-L-methionine => CO2 + S-adenosylmethioninamine in the cytoplasm. adenosylmethionine decarboxylase, encoded by SPE2 [YOL052C].
- putrescine + S-adenosylmethioninamine => 5'-S-methyl-5'-thioadenosine + H+ + spermidine in the cytoplasm. spermidine synthase, encoded by SPE3 [YPR069C].
- H2O + spermidine + ubiquinone-6 => 4-aminobutanal + trimethylenediamine + ubiquinol-6 in the cytoplasm. deoxyhypusine synthase, cytosolic/mitochondrial, encoded by DYS1 [YHR068W].
- S-adenosylmethioninamine + spermidine => 5'-S-methyl-5'-thioadenosine + H+ + spermine in the cytoplasm. spermine synthase, encoded by SPE4 [YLR146C].
- H2O + oxygen + spermine => 3-aminopropanal + hydrogen peroxide + spermidine in the cytoplasm. poylamine oxidase, encoded by FMS1 [YMR020W].
- acetyl-CoA + spermidine => CoA + H+ + N(1)-acetylspermidine in the cytoplasm. spermidine acetyltransferase, no gene assigned.
- acetyl-CoA + spermine => CoA + H+ + N(1)-acetylspermine in the cytoplasm. diamine transaminase, encoded by PAA1 [YDR071C].
- 2-oxoglutarate + erythro-4-hydroxy-L-glutamic acid => 4-hydroxy-2-oxoglutarate + L-glutamate in the cytoplasm. L-erythro-4-hydroxyglutamate:2-oxoglutarate aminotransferase, encoded by AAT2 [YLR027C].
- ATP + L-glutamate => ADP + L-gamma-glutamyl phosphate in the cytoplasm. glutamate 5-kinase, encoded by PRO1 [YDR300C].
- H+ + L-gamma-glutamyl phosphate + NADPH => L-glutamic 5-semialdehyde + NADP(+) + phosphate in the cytoplasm. glutamate-5-semialdehyde dehydrogenase, encoded by PRO2 [YOR323C].
- L-glutamic 5-semialdehyde <=> 1-pyrroline-5-carboxylate + H+ + H2O in the cytoplasm. L-glutamate 5-semialdehyde dehydratase, no gene assigned.
- 1-pyrroline-5-carboxylate + 2 H+ + NADPH => L-proline + NADP(+) in the cytoplasm. pyrroline-5-carboxylate reductase, encoded by PRO3 [YER023W].
- 2-oxoglutarate + erythro-4-hydroxy-L-glutamic acid => 4-hydroxy-2-oxoglutarate + L-glutamate in the cytoplasm. L-erythro-4-hydroxyglutamate:2-oxoglutarate aminotransferase, encoded by AAT1 [YKL106W].
- 2-oxoglutarate + erythro-4-hydroxy-L-glutamic acid => 4-hydroxy-2-oxoglutarate + L-glutamate in the cytoplasm. L-erythro-4-hydroxyglutamate:2-oxoglutarate aminotransferase, encoded by AAT2 [YLR027C].
- 1-pyrroline-3-hydroxy-5-carboxylic acid + H+ + H2O => L-4-hydroxyglutamic semialdehyde in the cytoplasm. L-1-pyrroline-3-hydroxy-5-carboxylate spontaneous conversion to L-4-hydroxyglutamate semialdehyde, no gene assigned.
- N-phosphocreatine => phosphate + creatinine in the cytoplasm. R07420, no gene assigned.
- ADP + H+ + N(omega)-phospho-L-arginine <=> ATP + L-arginine in the cytoplasm. ATP:L-arginine Nomega-phosphotransferase, no gene assigned.
- 1-pyrroline-3-hydroxy-5-carboxylic acid + 2 H+ + NADPH => NADP(+) + trans-4-hydroxy-L-proline in the cytoplasm. L-hydroxyproline reductase (NADP), encoded by PRO3 [YER023W].
- NAD + trans-4-hydroxy-L-proline <=> 1-pyrroline-3-hydroxy-5-carboxylic acid + 2 H+ + NADH in the cytoplasm. trans-4-hydroxy-L-proline dehydrogenase, encoded by PRO3 [YER023W]. New rxns from databases curation (PR #304)

Genes: SPE2, DYS1, PRO1, PRO2, AAT2, AAT1, PRO3, FMS1, SPE3, SPE4, PAA1